Ubiquinone and other terpenoid-quinone biosynthesis - Bartonella sp. Raccoon60
KEGG pathway barr00130
Organism: Bartonella sp. Raccoon60 (Prokaryotes > Bacteria > Alphaproteobacteria > Bartonella)
Genes are placed on KEGG's reference pathway by orthology. The organism may not use every step.
Class: Metabolism > Metabolism of cofactors and vitamins

Ubiquinone (UQ), also called coenzyme Q, and plastoquinone (PQ) are electron carriers in oxidative phosphorylation and photosynthesis, respectively. The quinoid nucleus of ubiquinone is derived from the shikimate pathway; 4-hydroxybenzoate is directly formed from chorismate in bacteria, while it can be formed from either chorismate or tyrosine in yeast. The following biosynthesis of terpenoid moiety involves reactions of prenylation, decarboxylation, and three hydroxylations alternating with three methylations. The order of these reactions are somewhat different between bacteria and yeast. Phylloquinone (vitamin K1), menaquinone (vitamin K2), and tocopherol (vitamin E) are fat-soluble vitamins. Phylloquinone is a compound present in all photosynthetic plants serving as a cofactor for photosystem I-mediated electron transport. Menaquinone is an obligatory component of the electron-transfer pathway in bacteria.

## Ubiquinone biosynthesis, prokaryotes, chorismate (+ polyprenyl-PP) => ubiquinol (module M00117, partly present)
1) Chorismate <=> 4-Hydroxybenzoate. Reaction R01302. No gene is listed for this step.
2) 4-Hydroxybenzoate + all-trans-Polyprenyl diphosphate => 4-Hydroxy-3-polyprenylbenzoate. all-trans-Polyprenyl diphosphate + 4-Hydroxybenzoate <=> 4-Hydroxy-3-polyprenylbenzoate + Diphosphate (R05000, EC 2.5.1.39). Catalysed by 4-hydroxybenzoate polyprenyltransferase: Bra60_009220.
3) 4-Hydroxy-3-polyprenylbenzoate => 2-Polyprenylphenol. Reaction R04985. No gene is listed for this step.
4) 2-Polyprenylphenol => 2-Polyprenyl-6-hydroxyphenol. Reaction R08768. No gene is listed for this step.
5) 2-Polyprenyl-6-hydroxyphenol => 2-Polyprenyl-6-methoxyphenol. 2-Polyprenyl-6-hydroxyphenol + S-Adenosyl-L-methionine <=> 2-Polyprenyl-6-methoxyphenol + S-Adenosyl-L-homocysteine (R08769, EC 2.1.1.222). Catalysed by 2-polyprenyl-6-hydroxyphenyl methylase / 3-demethylubiquinone-9 3-methyltransferase: Bra60_002390.
6) 2-Polyprenyl-6-methoxyphenol => 2-Methoxy-6-all-trans-polyprenyl-1,4-benzoquinol. 2-Polyprenyl-6-methoxyphenol + Oxygen <=> 2-Methoxy-6-all-trans-polyprenyl-1,4-benzoquinol + H2O (R12658, EC 1.14.13.-). Catalysed by 2-octaprenyl-6-methoxyphenol hydroxylase: Bra60_006320, Bra60_012620.
7) 2-Methoxy-6-all-trans-polyprenyl-1,4-benzoquinol => 5-Methoxy-2-methyl-3-(all-trans-polyprenyl)benzene-1,4-diol. S-Adenosyl-L-methionine + 2-Methoxy-6-all-trans-polyprenyl-1,4-benzoquinol <=> S-Adenosyl-L-homocysteine + 5-Methoxy-2-methyl-3-(all-trans-polyprenyl)benzene-1,4-diol (R09737, EC 2.1.1.201). Catalysed by demethylmenaquinone methyltransferase / 2-methoxy-6-polyprenyl-1,4-benzoquinol methylase: Bra60_013810.
8) 5-Methoxy-2-methyl-3-(all-trans-polyprenyl)benzene-1,4-diol => 3-Demethylubiquinol. Reaction R12067. No gene is listed for this step.
9) 3-Demethylubiquinol => Ubiquinol. S-Adenosyl-L-methionine + 3-Demethylubiquinol <=> S-Adenosyl-L-homocysteine + Ubiquinol (R12657, EC 2.1.1.64). Catalysed by 2-polyprenyl-6-hydroxyphenyl methylase / 3-demethylubiquinone-9 3-methyltransferase: Bra60_002390.

## Further reactions
  Demethylmenaquinol => Menaquinol. Demethylmenaquinol + S-Adenosyl-L-methionine <=> Menaquinol + S-Adenosyl-L-homocysteine (R09736, EC 2.1.1.163). Catalysed by demethylmenaquinone methyltransferase / 2-methoxy-6-polyprenyl-1,4-benzoquinol methylase: Bra60_013810.
  2-Polyprenyl-6-methoxyphenol + Oxygen <=> 2-Polyprenyl-6-methoxy-1,4-benzoquinone + H2O (R08773, EC 1.14.13.-). Catalysed by 2-octaprenyl-6-methoxyphenol hydroxylase: Bra60_006320, Bra60_012620.
  2-Polyprenyl-6-methoxy-1,4-benzoquinone + S-Adenosyl-L-methionine <=> 2-Polyprenyl-3-methyl-6-methoxy-1,4-benzoquinone + S-Adenosyl-L-homocysteine (R08774). Catalysed by demethylmenaquinone methyltransferase / 2-methoxy-6-polyprenyl-1,4-benzoquinol methylase: Bra60_013810.
